# Cationic antimicrobial peptide (CAMP) resistance - Bibersteinia trehalosi USDA-ARS-USMARC-192
KEGG pathway bto01503
Organism: Bibersteinia trehalosi USDA-ARS-USMARC-192 (Prokaryotes > Bacteria > other Gammaproteobacteria > Bibersteinia)
The steps and any description are KEGG's general ones. This genome's genes are matched to them by orthology.
Class: Human Diseases > Drug resistance: antimicrobial

## Interactions and regulation (reference wiring, genes placed by orthology)
  Key: -> activation, -| inhibition, => induced expression, =| repressed expression, --- binding, -+- dissociation, ..> indirect effect, -/- lost interaction, ... state change.
  WQG_11830 [sapA] --- WQG_11820 [sapB]
  WQG_12800 [cpxA] -> WQG_12790 [cpxR]
  WQG_12790 [cpxR] => WQG_16040 [amiABC]; WQG_22210 [dsbA]/WQG_2910 [dsbA]
  WQG_11800 [sapD] --- WQG_11820 [sapB]
  WQG_7650 [sapF] --- WQG_11810 [sapC]
  WQG_11550 [acrA] --- WQG_11540 [acrB]
  WQG_14540 [lpxA] -> KDO2-lipid A

## Genes
  WQG_11830: Peptide transport periplasmic protein SapA [K19226]
  WQG_11820: Peptide transport system permease protein SapB [K19227]
  WQG_11810: Binding-protein-dependent transport system inner membrane component [K19228]
  WQG_11800: Peptide transport system ATP-binding protein SapD [K19229]
  WQG_7650: Peptide transport system ATP-binding protein SapF [K19230]
  WQG_12800: Two-component sensor protein/signal transduction histidine kinase [K07640; EC 2.7.13.3]
  WQG_12790: Transcriptional regulatory protein CpxR [K07662]
  WQG_16040: N-acetylmuramoyl-L-alanine amidase [K01448; EC 3.5.1.28]
  WQG_22210: Thiol disulfide oxidoreductase [K03673; EC 1.8.4.15]
  WQG_2910: Thiol:disulfide interchange protein DsbA [K03673; EC 1.8.4.15]
  WQG_11550: Membrane-fusion protein [K03585]
  WQG_11540: Acriflavine resistance protein [K18138]
  WQG_14540: Acyl-[acyl-carrier-protein]--UDP-N-acetylglucosamine O-acyltransferase [K00677; EC 2.3.1.129]
